One subsystem of SRR9205864.asm1 (Gibbons-Lab/2021_microbiome_course_data), a genome-scale metabolic model of an organism or community that the file does not name: 4 reactions and 6 genes.
The model file names no subsystems; reactions are grouped by the subsystem or pathway that their identifiers have in BiGG, VMH, KEGG or MetaCyc, so a group may be only a fragment of its pathway.

1. 2-dehydro-3-deoxy-phosphogluconate aldolase, EC 4.1.3.16, 4.1.3.42
   4 Hydroxy 2 oxoglutarate <=> Glyoxylate + Pyruvate  (cytosol)
   Genes: k141_2617_82 and k141_3086_2
   Rhea 18169, 18170; KEGG R00470; MetaNetX MNXR97219

2. Glyoxylate oxidase
   Glyoxylate + H2O + NAD+ => 2 H+ + NADH + Oxalate  (cytosol)
   Genes: k141_3107_144 or k141_333_15
   MetaNetX MNXR100304

3. Serine-glyoxilate aminotransferase, EC 2.6.1.45
   Glyoxylate + L-Serine <=> Glycine + Hydroxypyruvate  (cytosol)
   Rhea 19125, 19126; KEGG R00588; MetaNetX MNXR104361

4. (3R)-3-Hydroxybutanoyl-CoA hydro-lyase, EC 4.2.1.55
   (R)-3-Hydroxybutyryl-CoA <=> Crotonoyl-CoA + H2O  (cytosol)
   Genes: k141_1373_69 or k141_2922_281
   MetaNetX MNXR94890

Genes: k141_2617_82, k141_3086_2, k141_3107_144, k141_333_15, k141_1373_69, k141_2922_281

Subsystem: Glyoxylate and dicarboxylate metabolism